A KEGG organism pathway
Organism: Sinorhizobium meliloti SM11 (Prokaryotes > Bacteria > Alphaproteobacteria > Sinorhizobium)
Genes are placed on KEGG's reference pathway by orthology. The organism may not use every step.

[Reaction sequence 1]
(1) D-Glucose 1-phosphate => dTDP-glucose. dTTP + D-Glucose 1-phosphate <=> Diphosphate + dTDP-glucose (R02328, EC 2.7.7.24). Catalysed by glucose-1-phosphate thymidylyltransferase: expA7 (SM11_pD0697), rmlA2 (SM11_pD1003).
(2) dTDP-glucose => dTDP-4-oxo-6-deoxy-D-glucose. dTDP-glucose <=> dTDP-4-oxo-6-deoxy-D-glucose + H2O (R06513, EC 4.2.1.46). Catalysed by dTDP-glucose 4,6-dehydratase: expA9 (SM11_pD0695), rmlB2 (SM11_pD1005).
(3) dTDP-4-oxo-6-deoxy-D-glucose <=> dTDP-4-dehydro-beta-L-rhamnose (R06514, EC 5.1.3.13). Catalysed by dTDP-4-dehydrorhamnose 3,5-epimerase: rmlC1 (SM11_pD0357), expA8 (SM11_pD0696), rmlC2 (SM11_pD1004).
(4) dTDP-4-dehydro-beta-L-rhamnose => dTDP-L-rhamnose. dTDP-L-rhamnose + NADP+ <=> dTDP-4-dehydro-beta-L-rhamnose + NADPH + H+ (R02777, EC 1.1.1.133). Catalysed by dTDP-4-dehydrorhamnose reductase: expA10 (SM11_pD0694), rmlD2 (SM11_pD1006).

[Reaction sequence 2 (genes listed for only part of it)]
(1) D-Ribulose 5-phosphate <=> D-Arabinose 5-phosphate. D-Arabinose 5-phosphate <=> D-Ribulose 5-phosphate (R01530, EC 5.3.1.13). Catalysed by arabinose-5-phosphate isomerase: kpsF3 (SM11_chr0198), kpsF2 (SM11_pD0976), kpsF1 (SM11_pD1053).
(2) D-Arabinose 5-phosphate => 3-Deoxy-D-manno-octulosonate 8-phosphate. 3-Deoxy-D-manno-octulosonate 8-phosphate + Orthophosphate <=> Phosphoenolpyruvate + D-Arabinose 5-phosphate + H2O (R03254, EC 2.5.1.55). Catalysed by 2-dehydro-3-deoxyphosphooctonate aldolase (KDO 8-P synthase): kdsA (SM11_chr2126).
(3) 3-Deoxy-D-manno-octulosonate 8-phosphate => 3-Deoxy-D-manno-octulosonate. Reaction R03350. No gene is listed for this step.
(4) 3-Deoxy-D-manno-octulosonate => CMP-3-deoxy-D-manno-octulosonate. CTP + 3-Deoxy-D-manno-octulosonate <=> Diphosphate + CMP-3-deoxy-D-manno-octulosonate (R03351, EC 2.7.7.38). Catalysed by 3-deoxy-manno-octulosonate cytidylyltransferase (CMP-KDO synthetase): kdsB (SM11_chr3697).

[Reaction sequence 3 (genes listed for only part of it)]
(1) D-Glucose 1-phosphate <=> CDP-glucose. CTP + D-Glucose 1-phosphate <=> Diphosphate + CDP-glucose (R00956, EC 2.7.7.33). Catalysed by glucose-1-phosphate cytidylyltransferase: ddhA (SM11_pD0363).
(2) CDP-glucose => CDP-4-dehydro-6-deoxy-D-glucose. CDP-glucose <=> CDP-4-dehydro-6-deoxy-D-glucose + H2O (R02426, EC 4.2.1.45). Catalysed by CDP-glucose 4,6-dehydratase: ddhB (SM11_pD0362).
(3) CDP-4-dehydro-6-deoxy-D-glucose => CDP-4-dehydro-3,6-dideoxy-D-glucose. Reaction R03391 or R03392. No gene is listed for this step.
(4) CDP-4-dehydro-3,6-dideoxy-D-glucose => CDP-3,6-dideoxy-D-glucose. Reaction R04265. No gene is listed for this step.
(5) CDP-3,6-dideoxy-D-glucose <=> CDP-3,6-dideoxy-D-mannose (R04266, EC 5.1.3.10). Catalysed by CDP-paratose 2-epimerase: tyv (SM11_pD1367).

[Further reactions]
* UDP-glucose => UDP-glucuronate. UDP-glucose + H2O + 2 NAD+ <=> UDP-glucuronate + 2 NADH + 2 H+ (R00286, EC 1.1.1.22). Catalysed by UDPglucose 6-dehydrogenase: rkpK (SM11_chr0747).
* UDP-N-acetyl-alpha-D-glucosamine => UDP-N-acetyl-2-amino-2-deoxy-D-glucuronate. UDP-N-acetyl-alpha-D-glucosamine + 2 NAD+ + H2O <=> UDP-N-acetyl-2-amino-2-deoxy-D-glucuronate + 2 NADH + 2 H+ (R00421, EC 1.1.1.136). Catalysed by UDP-N-acetyl-D-glucosamine dehydrogenase: SM11_pD0832.
* N-Acetylneuraminate => N-Acetyl-D-mannosamine. N-Acetylneuraminate <=> N-Acetyl-D-mannosamine + Pyruvate (R01811, EC 4.1.3.3). Catalysed by N-acetylneuraminate lyase: nanA (SM11_pD1311).
* D-Glucose 1-phosphate <=> UDP-glucose. UTP + D-Glucose 1-phosphate <=> Diphosphate + UDP-glucose (R00289, EC 2.7.7.9). Catalysed by UTP--glucose-1-phosphate uridylyltransferase: exoN2 (SM11_chr2972), exoN (SM11_pD0514).
* N-Acetyl-alpha-D-glucosamine 1-phosphate => UDP-N-acetyl-alpha-D-glucosamine. UTP + N-Acetyl-alpha-D-glucosamine 1-phosphate <=> Diphosphate + UDP-N-acetyl-alpha-D-glucosamine (R00416, EC 2.7.7.23). Catalysed by bifunctional UDP-N-acetylglucosamine pyrophosphorylase / glucosamine-1-phosphate N-acetyltransferase: glmU (SM11_chr1751).

[Compounds on the reference map, across all species]
UDP-glucose; UDP-N-acetyl-alpha-D-glucosamine; UDP-alpha-D-galactose; D-Fructose 6-phosphate; GDP-mannose; D-Glucose 1-phosphate; CMP-N-acetylneuraminate; UDP-glucuronate; UDP-N-acetyl-D-galactosamine; N-Acetylneuraminate; D-Mannose 6-phosphate; GDP-L-fucose; CDP-glucose; UDP-D-galacturonate; D-Mannose 1-phosphate; N-Acetyl-D-mannosamine; dTDP-4-dehydro-beta-L-rhamnose; dTDP-glucose; UDP-N-acetyl-D-mannosamine; CDP-4-dehydro-6-deoxy-D-glucose; GDP-4-dehydro-6-deoxy-D-mannose; CDP-abequose; UDP-L-iduronate; GDP-6-deoxy-D-talose; GDP-6-deoxy-D-mannose; dTDP-6-deoxy-beta-L-talose; dTDP-L-rhamnose; CDP-3,6-dideoxy-D-glucose; CDP-3,6-dideoxy-D-mannose; UDP-alpha-D-galactofuranose; dTDP-4-amino-4,6-dideoxy-D-glucose; CDP-4-dehydro-3,6-dideoxy-D-glucose; dTDP-4-amino-4,6-dideoxy-D-galactose; N-Acetyl-alpha-D-glucosamine 1-phosphate; UDP-N-acetyl-2-amino-2-deoxy-D-glucuronate; UDP-2-acetamido-4-dehydro-2,6-dideoxyglucose; UDP-2-acetamido-4-amino-2,4,6-trideoxy-alpha-D-glucose; dTDP-4-acetamido-4,6-dideoxy-D-glucose; UDP-N-acetyl-D-mannosaminouronate; dTDP-D-fucose; dTDP-4-oxo-6-deoxy-D-glucose; dTDP-3-oxo-6-deoxy-D-glucose; dTDP-3-amino-3,6-dideoxy-D-glucose; UDP-N-acetyl-D-galactosaminuronic acid; CDP-4-dehydro-3,6-dideoxy-D-glucose epimer; CDP-ascarylose; UDP-2,3-diacetamido-2,3-dideoxy-alpha-D-glucuronate; UDP-2,3-diacetamido-2,3-dideoxy-alpha-D-mannuronate; UDP-2-acetamido-2,6-dideoxy-beta-L-arabino-hexos-4-ulose; dTDP-3-amino-3,6-dideoxy-alpha-D-galactopyranose; dTDP-3-dehydro-6-deoxy-alpha-D-galactopyranose; UDP-4-amino-4,6-dideoxy-N-acetyl-beta-L-altrosamine; UDP-2,4-bis(acetamido)-2,4,6-trideoxy-beta-L-altropyranose; 2,4-Bis(acetamido)-2,4,6-trideoxy-beta-L-altropyranose; Pseudaminic acid; CMP-pseudaminic acid; dTDP-3-acetamido-3,6-dideoxy-alpha-D-galactopyranose; UDP-2-acetamido-3-amino-2,3-dideoxy-alpha-D-glucuronate; UDP-2-acetamido-2-deoxy-alpha-D-ribo-hex-3-uluronate; dTDP-4-acetamido-4,6-dideoxy-alpha-D-galactose; GDP-4-dehydro-3,6-dideoxy-alpha-D-mannose; GDP-beta-L-colitose; GDP-4-amino-4,6-dideoxy-alpha-D-mannose; GDP-4-acetamido-4,6-dideoxy-alpha-D-mannose; dTDP-alpha-D-fucofuranose; UDP-2-acetamido-2,6-dideoxy-beta-L-talose; UDP-2-acetamido-2,6-dideoxy-beta-L-lyxo-4-hexulose; UDP-N-acetyl-beta-L-fucosamine; UDP-2-acetamido-2-deoxy-alpha-D-galacturonamide; UDP-2,3-dideoxy-2-acetamido-3-acetamidino-alpha-D-mannuronic acid; UDP-2-acetamido-4-(D-alanylamino)-2,4,6-trideoxy-alpha-D-glucopyranose; UDP-2-acetamido-4-(D-alanylamino)-2,4,6-trideoxy-alpha-D-mannopyranose; 2-Acetamido-4-(D-alanylamino)-2,4,6-trideoxy-D-mannopyranose; 5-N-Acetyl-7-N-(D-alanyl)-legionaminic acid; CMP-5-N-acetyl-7-N-(D-alanyl)-legionaminic acid; UDP-2,4-diacetamido-2,4,6-trideoxy-beta-L-idose; UDP-2,4-diacetamido-2,4,6-trideoxy-beta-L-gulose; 2,4-Diacetamido-2,4,6-trideoxy-beta-L-gulose; 5,7-Diacetamido-3,5,7,9-tetradeoxy-L-glycero-D-galacto-non-2-ulosonic acid; CMP-5,7-diacetamido-3,5,7,9-tetradeoxy-L-glycero-D-galacto-non-2-ulosonic acid; dTDP-3-acetamido-3,6-dideoxy-alpha-D-glucose; UDP-2-acetamido-2,6-dideoxy-beta-L-mannose; UDP-2-acetamido-2,6-dideoxy-beta-L-glucose; UDP-2-acetamido-2,6-dideoxy-alpha-D-galactose; UDP-2-acetamido-2,6-dideoxy-alpha-D-glucose; UDP-2,6-dideoxy-2-acetamidino-beta-L-galactose; UDP-4-amino-4,6-dideoxy-N-acetyl-beta-L-idosamine; GDP-N-formyl-alpha-D-perosamine; UDP-2-acetamido-4-amino-2,4,6-trideoxy-D-galactose; UDP-2-acetamido-2-deoxy-L-altruronic acid

The pathway described above: O-Antigen nucleotide sugar biosynthesis - Sinorhizobium meliloti SM11
KEGG pathway smx00541
Class: Metabolism > Glycan biosynthesis and metabolism

The O-antigen is a repetitive glycan polymer with a repeat unit of two to six sugar residues, and comprises the outermost and immunogenic domain of the lipopolysaccharide (map00540). Most of the sugar residues are derived from nucleotide sugars and the genes for their biosynthesis seem to be well conserved among Gram-negative bacterial species. They include UDP-sugars synthesized from Glc-1P via UDP-Glc or from GlcNAc-1P via UDP-GlcNAc, GDP-sugars synthesized from Fru-6P via GDP-Man, and dTDP-sugars and CDP-sugars synthesized from Glc-1P via dTDP-Glc and CDP-Glc, respectively. CMP-sugars are also synthesized from UDP-GlcNAc. The O-antigen nucleotide sugar biosynthesis genes often form gene clusters with glycosyltransferase genes and other processing genes such as for translocation and polymerization.

[Modules complete in this genome]
* dTDP-L-Rha biosynthesis, Glc-1P => dTDP-L-Rha (M00793)

[Related pathways]
* Amino sugar and nucleotide sugar metabolism
